AGORA2 Staphylococcus aureus subsp aureus CIG2018, a genome-scale metabolic model of Staphylococcus aureus subsp aureus CIG2018: subsystems with one or two reactions

Polycyclic aromatic hydrocarbon degradation
1. Salicylate hydroxylase (EC 1.14.13.1)
   1-Hydroxy-2-naphthoate + 2 H+ + NADH + O2 -> 1,2-Naphthalenediol + CO2 + H2O + NAD+  (cytosol)
   Genes: DH52_RS04305
2. salicylate,NADH:oxygen oxidoreductase (1-hydroxylating, decarboxylating), EC 1.14.13.1
   H+ + NADH + O2 + Salicylic acid, o-Hydroxybenzoic acid -> Catechol + CO2 + H2O + NAD+  (cytosol)
   Genes: DH52_RS04305

Benzoate degradation
1. 4-oxalocrotonate tautomerase, EC 5.3.2.6
   2-Hydroxymuconate <-> 4-Oxalocrotonate  (cytosol)
   Genes: DH52_RS12675

Aminobenzoate degradation
1. 4-Nitrophenyl phosphate phosphohydrolase, EC 3.1.3.1, 3.1.3.2, 3.1.3.41
   4-nitrophenyl phosphate(2-) + H2O -> H+ + phosphate + 4-Hydroxynitrobenzene, p-Nitrophenol  (cytosol)
   Genes: DH52_RS06085
2. Acylamide aminohydrolase, EC 3.5.1.4
   Benzamide + H2O -> benzoate + Ammonium  (cytosol)
   Genes: DH52_RS17000

Methane metabolism
1. D-arabino-3-Hexulose 6-phosphate formaldehyde-lyase, EC 4.1.2.43
   formaldehyde + D-ribulose 5-phosphate(2-) <-> D-arabino-6-Phospho-hex-3-ulose  (cytosol)
   Genes: DH52_RS08380
2. 6-phospho-3-hexuloisomerase, EC 5.3.1.27
   D-arabino-6-Phospho-hex-3-ulose <-> D-Fructose 6-phosphate  (cytosol)
   Genes: DH52_RS08385

Oxidative phosphorylation
1. Cytochrome Cbb3 oxidase (Ubiquinol), EC 1.10.3.10
   4 H+ [cytosol] + 0.5 O2 [cytosol] + Ubiquinol-8 [cytosol] -> H2O [cytosol] + 4 H+ [extracellular space] + Ubiquinone-8 [cytosol]
   Genes: 931450.3.1327_10.peg or 931450.3.1328_9.peg or 931450.3.1329_11.peg or 931450.3.1330_12.peg
2. Inorganic Diphosphatase, EC 3.6.1.1
   H2O + Diphosphate -> H+ + 2 phosphate  (cytosol)
   Genes: DH52_RS16435

tRNA Charging
1. glutamyl-tRNA reductase, EC 1.2.1.70
   L-Glutamyl-tRNA(Glu) + H+ + NADPH -> L-Glutamate 1-semialdehyde + NADP+ + tRNA (Glu)  (cytosol)
   Genes: DH52_RS14230
2. Glutamyl-tRNA synthetase, EC 6.1.1.17
   ATP + L-glutamate + tRNA (Glu) -> AMP + L-Glutamyl-tRNA(Glu) + Diphosphate  (cytosol)
   Genes: DH52_RS08170

Miscellaneous
1. Carboxylic Acid Dissociation, EC 4.2.1.1
   CO2 + H2O <-> H+ + Bicarbonate  (cytosol)

Selenoamino acid metabolism
1. Cystathionine Gamma-Lyase, EC 4.4.1.1
   H2O + selenomethionine <-> 2-Oxobutanoate + Methaneselenol + Ammonium  (cytosol)
   Genes: 931450.3.2344.peg

Biosynthesis of siderophore group nonribosomal peptides
1. isochorismatase, EC 3.3.2.1
   H2O + Isochorismate -> 2,3-Dihydro-2,3-dihydroxybenzoate + Pyruvate  (cytosol)
   Genes: DH52_RS06180

Nitrogen metabolism
1. nitric oxide dioxygenase, EC 1.14.12.17
   NADH + 2 Nitric oxide + 2 O2 -> H+ + NAD+ + 2 Nitrate  (cytosol)
   Genes: 931450.3.768_87.peg
2. nitric oxide dioxygenase, EC 1.14.12.17
   NADPH + 2 Nitric oxide + 2 O2 -> H+ + NADP+ + 2 Nitrate  (cytosol)
   Genes: 931450.3.768_87.peg

Lipoate metabolism
1. RE1944, EC 2.3.1.65
   ATP + Lipoate <-> lipoyl-AMP(1-) + Diphosphate  (cytosol)
   Genes: DH52_RS15175 or DH52_RS10445

Sulfur metabolism
1. sulfite reductase (NADPH2), EC 1.8.1.2
   5 H+ + 3 NADPH + Sulfite -> 3 H2O + Hydrogen sulfide + 3 NADP+  (cytosol)
   Genes: 931450.3.453_15.peg
2. Thioredoxin reductase (EC 1.8.1.9)
   H+ + NADPH + Oxidized thioredoxin <-> NADP+ + Reduced thioredoxin  (cytosol)
   Genes: DH52_RS04655 or DH52_RS13310 or DH52_RS09440

Others
1. Peptide-methionine thioredoxin-disulfide S-oxidoreductase
   H2O + Peptide-L-methionine + Oxidized thioredoxin <-> Peptide-L-methionine (R)-S-oxide + Reduced thioredoxin  (cytosol)
   Genes: DH52_RS13010